Biosynthesis of amino acids - Formicincola oecophyllae
KEGG pathway swf01230
Organism: Formicincola oecophyllae (Prokaryotes > Bacteria > Alphaproteobacteria > Formicincola)
The steps and any description are KEGG's general ones. This genome's genes are matched to them by orthology.
Class: Pathway map

## Lysine biosynthesis, succinyl-DAP pathway, aspartate => lysine (module M00016, complete in this genome)
(1) L-Aspartate => 4-Phospho-L-aspartate. ATP + L-Aspartate <=> ADP + 4-Phospho-L-aspartate (R00480, EC 2.7.2.4). Catalysed by aspartate kinase: E3E12_00585.
(2) 4-Phospho-L-aspartate => L-Aspartate 4-semialdehyde. L-Aspartate 4-semialdehyde + Orthophosphate + NADP+ <=> 4-Phospho-L-aspartate + NADPH + H+ (R02291, EC 1.2.1.11). Catalysed by aspartate-semialdehyde dehydrogenase: E3E12_02875.
(3) L-Aspartate 4-semialdehyde => (2S,4S)-4-Hydroxy-2,3,4,5-tetrahydrodipicolinate. L-Aspartate 4-semialdehyde + Pyruvate <=> (2S,4S)-4-Hydroxy-2,3,4,5-tetrahydrodipicolinate + H2O (R10147, EC 4.3.3.7). Catalysed by 4-hydroxy-tetrahydrodipicolinate synthase: E3E12_05720, E3E12_06995.
(4) (2S,4S)-4-Hydroxy-2,3,4,5-tetrahydrodipicolinate => 2,3,4,5-Tetrahydrodipicolinate. 2,3,4,5-Tetrahydrodipicolinate + NAD+ + H2O <=> (2S,4S)-4-Hydroxy-2,3,4,5-tetrahydrodipicolinate + NADH + H+ (R04198, EC 1.17.1.8). Catalysed by 4-hydroxy-tetrahydrodipicolinate reductase: E3E12_02830. Alternatively: 2,3,4,5-Tetrahydrodipicolinate + NADP+ + H2O <=> (2S,4S)-4-Hydroxy-2,3,4,5-tetrahydrodipicolinate + NADPH + H+ (R04199, EC 1.17.1.8). Catalysed by 4-hydroxy-tetrahydrodipicolinate reductase: E3E12_02830.
(5) 2,3,4,5-Tetrahydrodipicolinate => N-Succinyl-2-L-amino-6-oxoheptanedioate. Succinyl-CoA + 2,3,4,5-Tetrahydrodipicolinate + H2O <=> CoA + N-Succinyl-2-L-amino-6-oxoheptanedioate (R04365, EC 2.3.1.117). Catalysed by 2,3,4,5-tetrahydropyridine-2,6-dicarboxylate N-succinyltransferase: dapD (E3E12_06530).
(6) N-Succinyl-2-L-amino-6-oxoheptanedioate => N-Succinyl-LL-2,6-diaminoheptanedioate. N-Succinyl-LL-2,6-diaminoheptanedioate + 2-Oxoglutarate <=> N-Succinyl-2-L-amino-6-oxoheptanedioate + L-Glutamate (R04475, EC 2.6.1.17). Catalysed by acetylornithine/N-succinyldiaminopimelate aminotransferase: E3E12_03555.
(7) N-Succinyl-LL-2,6-diaminoheptanedioate => LL-2,6-Diaminoheptanedioate. N-Succinyl-LL-2,6-diaminoheptanedioate + H2O <=> Succinate + LL-2,6-Diaminoheptanedioate (R02734, EC 3.5.1.18). Catalysed by succinyl-diaminopimelate desuccinylase: dapE (E3E12_06535).
(8) LL-2,6-Diaminoheptanedioate <=> meso-2,6-Diaminoheptanedioate (R02735, EC 5.1.1.7). Catalysed by diaminopimelate epimerase: E3E12_04825.
(9) meso-2,6-Diaminoheptanedioate => L-Lysine. meso-2,6-Diaminoheptanedioate <=> L-Lysine + CO2 (R00451, EC 4.1.1.20). Catalysed by diaminopimelate decarboxylase: lysA (E3E12_06855).

## Shikimate pathway, phosphoenolpyruvate + erythrose-4P => chorismate (module M00022, complete in this genome)
(1) Phosphoenolpyruvate + D-Erythrose 4-phosphate => 2-Dehydro-3-deoxy-D-arabino-heptonate 7-phosphate. Phosphoenolpyruvate + D-Erythrose 4-phosphate + H2O <=> 2-Dehydro-3-deoxy-D-arabino-heptonate 7-phosphate + Orthophosphate (R01826, EC 2.5.1.54). Catalysed by 3-deoxy-7-phosphoheptulonate synthase: E3E12_06280.
(2) 2-Dehydro-3-deoxy-D-arabino-heptonate 7-phosphate => 3-Dehydroquinate. 2-Dehydro-3-deoxy-D-arabino-heptonate 7-phosphate <=> 3-Dehydroquinate + Orthophosphate (R03083, EC 4.2.3.4). Catalysed by shikimate kinase / 3-dehydroquinate synthase: aroB (E3E12_06355).
(3) 3-Dehydroquinate => 3-Dehydroshikimate. 3-Dehydroquinate <=> 3-Dehydroshikimate + H2O (R03084, EC 4.2.1.10). Catalysed by 3-dehydroquinate dehydratase II: aroQ (E3E12_05450).
(4) 3-Dehydroshikimate => Shikimate. Shikimate + NADP+ <=> 3-Dehydroshikimate + NADPH + H+ (R02413, EC 1.1.1.25). Catalysed by shikimate dehydrogenase: aroE (E3E12_00440).
(5) Shikimate => Shikimate 3-phosphate. ATP + Shikimate <=> ADP + Shikimate 3-phosphate (R02412, EC 2.7.1.71). Catalysed by shikimate kinase: E3E12_06360; shikimate kinase / 3-dehydroquinate synthase: aroB.
(6) Shikimate 3-phosphate => 5-O-(1-Carboxyvinyl)-3-phosphoshikimate. Phosphoenolpyruvate + Shikimate 3-phosphate <=> Orthophosphate + 5-O-(1-Carboxyvinyl)-3-phosphoshikimate (R03460, EC 2.5.1.19). Catalysed by 3-phosphoshikimate 1-carboxyvinyltransferase: aroA (E3E12_04925).
(7) 5-O-(1-Carboxyvinyl)-3-phosphoshikimate => Chorismate. 5-O-(1-Carboxyvinyl)-3-phosphoshikimate <=> Chorismate + Orthophosphate (R01714, EC 4.2.3.5). Catalysed by chorismate synthase: aroC (E3E12_00345).

## Tryptophan biosynthesis, chorismate => tryptophan (module M00023, complete in this genome)
(1) Chorismate => Anthranilate. Chorismate + Ammonia <=> Anthranilate + Pyruvate + H2O (R00985, EC 4.1.3.27). Catalysed by anthranilate synthase component I: E3E12_07145; anthranilate synthase component II: E3E12_07150. Alternatively: Chorismate + L-Glutamine <=> Anthranilate + Pyruvate + L-Glutamate (R00986, EC 4.1.3.27). Catalysed by anthranilate synthase component I: E3E12_07145; anthranilate synthase component II: E3E12_07150.
(2) Anthranilate => N-(5-Phospho-D-ribosyl)anthranilate. N-(5-Phospho-D-ribosyl)anthranilate + Diphosphate <=> Anthranilate + 5-Phospho-alpha-D-ribose 1-diphosphate (R01073, EC 2.4.2.18). Catalysed by anthranilate phosphoribosyltransferase: trpD (E3E12_07155).
(3) N-(5-Phospho-D-ribosyl)anthranilate <=> 1-(2-Carboxyphenylamino)-1-deoxy-D-ribulose 5-phosphate (R03509, EC 5.3.1.24). Catalysed by phosphoribosylanthranilate isomerase: E3E12_08325.
(4) 1-(2-Carboxyphenylamino)-1-deoxy-D-ribulose 5-phosphate => Indoleglycerol phosphate. 1-(2-Carboxyphenylamino)-1-deoxy-D-ribulose 5-phosphate <=> Indoleglycerol phosphate + CO2 + H2O (R03508, EC 4.1.1.48). Catalysed by indole-3-glycerol phosphate synthase: trpC (E3E12_07160).
(5) Indoleglycerol phosphate => L-Tryptophan. L-Serine + Indoleglycerol phosphate <=> L-Tryptophan + D-Glyceraldehyde 3-phosphate + H2O (R02722, EC 4.2.1.20). Catalysed by tryptophan synthase alpha chain: E3E12_02895; tryptophan synthase beta chain: trpB (E3E12_02890).

## Glycolysis, core module involving three-carbon compounds (module M00002, complete in this genome)
(1) Glycerone phosphate <=> D-Glyceraldehyde 3-phosphate. D-Glyceraldehyde 3-phosphate <=> Glycerone phosphate (R01015, EC 5.3.1.1). Catalysed by triosephosphate isomerase (TIM): tpiA (E3E12_07135).
(2) D-Glyceraldehyde 3-phosphate <=> 3-Phospho-D-glyceroyl phosphate. D-Glyceraldehyde 3-phosphate + Orthophosphate + NAD+ <=> 3-Phospho-D-glyceroyl phosphate + NADH + H+ (R01061, EC 1.2.1.12). Catalysed by glyceraldehyde 3-phosphate dehydrogenase (phosphorylating): gap (E3E12_05330).
(3) 3-Phospho-D-glyceroyl phosphate <=> 3-Phospho-D-glycerate. ATP + 3-Phospho-D-glycerate <=> ADP + 3-Phospho-D-glyceroyl phosphate (R01512, EC 2.7.2.3). Catalysed by phosphoglycerate kinase: pgk (E3E12_05335).
(4) 3-Phospho-D-glycerate <=> 2-Phospho-D-glycerate. 2-Phospho-D-glycerate <=> 3-Phospho-D-glycerate (R01518, EC 5.4.2.12). Catalysed by 2,3-bisphosphoglycerate-independent phosphoglycerate mutase: E3E12_01675.
(5) 2-Phospho-D-glycerate <=> Phosphoenolpyruvate. 2-Phospho-D-glycerate <=> Phosphoenolpyruvate + H2O (R00658, EC 4.2.1.11). Catalysed by enolase 1/2/3: E3E12_07115.
(6) Phosphoenolpyruvate => Pyruvate. ATP + Pyruvate <=> ADP + Phosphoenolpyruvate (R00200, EC 2.7.1.40). Catalysed by pyruvate kinase: pyk (E3E12_06890).

## Threonine biosynthesis, aspartate => homoserine => threonine (module M00018, complete in this genome)
(1) L-Aspartate => 4-Phospho-L-aspartate. Reaction R00480 (E3E12_00585), as in step 1 of module M00016.
(2) 4-Phospho-L-aspartate => L-Aspartate 4-semialdehyde. Reaction R02291 (E3E12_02875), as in step 2 of module M00016.
(3) L-Aspartate 4-semialdehyde => L-Homoserine. L-Homoserine + NAD+ <=> L-Aspartate 4-semialdehyde + NADH + H+ (R01773, EC 1.1.1.3). Catalysed by homoserine dehydrogenase: E3E12_03410. Alternatively: L-Homoserine + NADP+ <=> L-Aspartate 4-semialdehyde + NADPH + H+ (R01775, EC 1.1.1.3). Catalysed by homoserine dehydrogenase: E3E12_03410.
(4) L-Homoserine => O-Phospho-L-homoserine. ATP + L-Homoserine <=> ADP + O-Phospho-L-homoserine (R01771, EC 2.7.1.39). Catalysed by homoserine kinase type II: E3E12_01105.
(5) O-Phospho-L-homoserine => L-Threonine. O-Phospho-L-homoserine + H2O <=> L-Threonine + Orthophosphate (R01466, EC 4.2.3.1). Catalysed by threonine synthase: E3E12_06665.

## Ornithine biosynthesis, glutamate => ornithine (module M00028, complete in this genome)
(1) L-Glutamate => N-Acetyl-L-glutamate. Acetyl-CoA + L-Glutamate <=> CoA + N-Acetyl-L-glutamate (R00259, EC 2.3.1.1). Catalysed by glutamate N-acetyltransferase / amino-acid N-acetyltransferase: argJ (E3E12_05745).
(2) N-Acetyl-L-glutamate => N-Acetyl-L-glutamate 5-phosphate. ATP + N-Acetyl-L-glutamate <=> ADP + N-Acetyl-L-glutamate 5-phosphate (R02649, EC 2.7.2.8). Catalysed by acetylglutamate kinase: argB (E3E12_06520).
(3) N-Acetyl-L-glutamate 5-phosphate => N-Acetyl-L-glutamate 5-semialdehyde. N-Acetyl-L-glutamate 5-semialdehyde + Orthophosphate + NADP+ <=> N-Acetyl-L-glutamate 5-phosphate + NADPH + H+ (R03443, EC 1.2.1.38). Catalysed by N-acetyl-gamma-glutamyl-phosphate reductase: argC (E3E12_04785).
(4) N-Acetyl-L-glutamate 5-semialdehyde => N-Acetylornithine. N-Acetylornithine + 2-Oxoglutarate <=> N-Acetyl-L-glutamate 5-semialdehyde + L-Glutamate (R02283, EC 2.6.1.11). Catalysed by acetylornithine/N-succinyldiaminopimelate aminotransferase: E3E12_03555.
(5) N-Acetylornithine => L-Ornithine. N-Acetylornithine + L-Glutamate <=> L-Ornithine + N-Acetyl-L-glutamate (R02282, EC 2.3.1.35). Catalysed by glutamate N-acetyltransferase / amino-acid N-acetyltransferase: argJ.

## Serine biosynthesis, glycerate-3P => serine (module M00020, complete in this genome)
(1) 3-Phospho-D-glycerate <=> 3-Phosphonooxypyruvate. 3-Phospho-D-glycerate + NAD+ <=> 3-Phosphonooxypyruvate + NADH + H+ (R01513, EC 1.1.1.95). Catalysed by D-3-phosphoglycerate dehydrogenase / 2-oxoglutarate reductase: serA (E3E12_06975).
(2) 3-Phosphonooxypyruvate <=> O-Phospho-L-serine. O-Phospho-L-serine + 2-Oxoglutarate <=> 3-Phosphonooxypyruvate + L-Glutamate (R04173, EC 2.6.1.52). Catalysed by phosphoserine aminotransferase: E3E12_04800.
(3) O-Phospho-L-serine => L-Serine. O-Phospho-L-serine + H2O <=> L-Serine + Orthophosphate (R00582, EC 3.1.3.3). Catalysed by phosphoserine phosphatase: serB (E3E12_04405).

## Citrate cycle, first carbon oxidation, oxaloacetate => 2-oxoglutarate (module M00010, complete in this genome)
(1) Oxaloacetate + Acetyl-CoA => Citrate. Citrate + CoA <=> Acetyl-CoA + H2O + Oxaloacetate (R00351, EC 2.3.3.1). Catalysed by citrate synthase: E3E12_03330.
(2) Citrate => Isocitrate. Citrate <=> cis-Aconitate + H2O (R01325, EC 4.2.1.3). Catalysed by aconitate hydratase A / 2-methylisocitrate dehydratase: acnA (E3E12_03335). Then: Isocitrate <=> cis-Aconitate + H2O (R01900, EC 4.2.1.3). Catalysed by aconitate hydratase A / 2-methylisocitrate dehydratase: acnA. Alternatively: Citrate <=> Isocitrate (R01324, EC 4.2.1.3). Catalysed by aconitate hydratase A / 2-methylisocitrate dehydratase: acnA.
(3) Isocitrate => 2-Oxoglutarate. Isocitrate + NAD+ <=> 2-Oxoglutarate + CO2 + NADH + H+ (R00709, EC 1.1.1.41). Catalysed by isocitrate dehydrogenase (NAD+): E3E12_03325.

## Proline biosynthesis, glutamate => proline (module M00015, complete in this genome)
(1) L-Glutamate => L-Glutamyl 5-phosphate. ATP + L-Glutamate <=> ADP + L-Glutamyl 5-phosphate (R00239, EC 2.7.2.11). Catalysed by glutamate 5-kinase: E3E12_00950.
(2) L-Glutamyl 5-phosphate => L-Glutamate 5-semialdehyde. L-Glutamate 5-semialdehyde + Orthophosphate + NADP+ <=> L-Glutamyl 5-phosphate + NADPH + H+ (R03313, EC 1.2.1.41). Catalysed by glutamate-5-semialdehyde dehydrogenase: E3E12_03855.
(3) L-Glutamate 5-semialdehyde => (S)-1-Pyrroline-5-carboxylate. L-Glutamate 5-semialdehyde <=> (S)-1-Pyrroline-5-carboxylate + H2O (R03314). Non-enzymatic.
(4) (S)-1-Pyrroline-5-carboxylate => L-Proline. L-Proline + NADP+ <=> (S)-1-Pyrroline-5-carboxylate + NADPH + H+ (R01251, EC 1.5.1.2). Catalysed by pyrroline-5-carboxylate reductase: E3E12_03895.

## Arginine biosynthesis, ornithine => arginine (module M00844, complete in this genome)
(1) Carbamoyl phosphate + L-Ornithine => L-Citrulline. Carbamoyl phosphate + L-Ornithine <=> Orthophosphate + L-Citrulline (R01398, EC 2.1.3.3). Catalysed by ornithine carbamoyltransferase: argF (E3E12_03560).
(2) L-Citrulline + L-Aspartate => N-(L-Arginino)succinate. ATP + L-Citrulline + L-Aspartate <=> AMP + Diphosphate + N-(L-Arginino)succinate (R01954, EC 6.3.4.5). Catalysed by argininosuccinate synthase: E3E12_01410.
(3) N-(L-Arginino)succinate => L-Arginine + Fumarate. N-(L-Arginino)succinate <=> Fumarate + L-Arginine (R01086, EC 4.3.2.1). Catalysed by argininosuccinate lyase: argH (E3E12_00455).

## Cysteine biosynthesis, serine => cysteine (module M00021, complete in this genome)
(1) L-Serine => O-Acetyl-L-serine. L-Serine + Acetyl-CoA <=> O-Acetyl-L-serine + CoA (R00586, EC 2.3.1.30). Catalysed by serine O-acetyltransferase: cysE (E3E12_07380).
(2) O-Acetyl-L-serine + Hydrogen sulfide => L-Cysteine. O-Acetyl-L-serine + Hydrogen sulfide <=> L-Cysteine + Acetate (R00897, EC 2.5.1.47). Catalysed by cysteine synthase: cysK (E3E12_03590).

## Histidine biosynthesis, PRPP => histidine (module M00026, partly present)
(1) 5-Phospho-alpha-D-ribose 1-diphosphate => 1-(5-Phospho-D-ribosyl)-ATP. 1-(5-Phospho-D-ribosyl)-ATP + Diphosphate <=> ATP + 5-Phospho-alpha-D-ribose 1-diphosphate (R01071, EC 2.4.2.17). Catalysed by ATP phosphoribosyltransferase: E3E12_04365; ATP phosphoribosyltransferase regulatory subunit: E3E12_04805.
(2) 1-(5-Phospho-D-ribosyl)-ATP => Phosphoribosyl-AMP. 1-(5-Phospho-D-ribosyl)-ATP + H2O <=> Phosphoribosyl-AMP + Diphosphate (R04035, EC 3.6.1.31). Catalysed by phosphoribosyl-ATP pyrophosphohydrolase: E3E12_02610.
(3) Phosphoribosyl-AMP => 5-(5-Phospho-D-ribosylaminoformimino)-1-(5-phosphoribosyl)-imidazole-4-carboxamide. Reaction R04037. No gene is listed for this step.
(4) 5-(5-Phospho-D-ribosylaminoformimino)-1-(5-phosphoribosyl)-imidazole-4-carboxamide <=> N-(5'-Phospho-D-1'-ribulosylformimino)-5-amino-1-(5''-phospho-D-ribosyl)-4-imidazolecarboxamide (R04640, EC 5.3.1.16). Catalysed by phosphoribosylformimino-5-aminoimidazole carboxamide ribotide isomerase: hisA (E3E12_02600).
(5) N-(5'-Phospho-D-1'-ribulosylformimino)-5-amino-1-(5''-phospho-D-ribosyl)-4-imidazolecarboxamide => D-erythro-1-(Imidazol-4-yl)glycerol 3-phosphate. N-(5'-Phospho-D-1'-ribulosylformimino)-5-amino-1-(5''-phospho-D-ribosyl)-4-imidazolecarboxamide + L-Glutamine <=> D-erythro-1-(Imidazol-4-yl)glycerol 3-phosphate + 1-(5'-Phosphoribosyl)-5-amino-4-imidazolecarboxamide + L-Glutamate (R04558, EC 4.3.2.10). Catalysed by imidazole glycerol-phosphate synthase subunit HisF: hisF (E3E12_02605); imidazole glycerol-phosphate synthase subunit HisH: hisH (E3E12_02380).
(6) D-erythro-1-(Imidazol-4-yl)glycerol 3-phosphate => 3-(Imidazol-4-yl)-2-oxopropyl phosphate. D-erythro-1-(Imidazol-4-yl)glycerol 3-phosphate <=> 3-(Imidazol-4-yl)-2-oxopropyl phosphate + H2O (R03457, EC 4.2.1.19). Catalysed by imidazoleglycerol-phosphate dehydratase: hisB (E3E12_02375).
(7) 3-(Imidazol-4-yl)-2-oxopropyl phosphate => L-Histidinol phosphate. L-Histidinol phosphate + 2-Oxoglutarate <=> 3-(Imidazol-4-yl)-2-oxopropyl phosphate + L-Glutamate (R03243, EC 2.6.1.9). Catalysed by histidinol-phosphate aminotransferase: E3E12_05850.
(8) L-Histidinol phosphate => L-Histidinol. L-Histidinol phosphate + H2O <=> L-Histidinol + Orthophosphate (R03013, EC 3.1.3.15). Catalysed by histidinol-phosphatase: E3E12_06980.
(9) L-Histidinol => L-Histidinal. L-Histidinol + NAD+ <=> L-Histidinal + NADH + H+ (R03012, EC 1.1.1.23). Catalysed by histidinol dehydrogenase: hisD (E3E12_04370).
(10) L-Histidinal => L-Histidine. L-Histidinal + H2O + NAD+ <=> L-Histidine + NADH + H+ (R01163, EC 1.1.1.23). Catalysed by histidinol dehydrogenase: hisD.

## Valine/isoleucine biosynthesis, pyruvate => valine / 2-oxobutanoate => isoleucine (module M00019, partly present)
(1) Pyruvate => (S)-2-Acetolactate. Reaction R00226. No gene is listed for this step.
(2) (S)-2-Acetolactate <=> 3-Hydroxy-3-methyl-2-oxobutanoic acid (R05071, EC 1.1.1.86). Catalysed by ketol-acid reductoisomerase: ilvC (E3E12_04420).
(3) 3-Hydroxy-3-methyl-2-oxobutanoic acid => (R)-2,3-Dihydroxy-3-methylbutanoate. (R)-2,3-Dihydroxy-3-methylbutanoate + NADP+ <=> 3-Hydroxy-3-methyl-2-oxobutanoic acid + NADPH + H+ (R04440, EC 1.1.1.86). Catalysed by ketol-acid reductoisomerase: ilvC.
Alternative to steps 2-3: (S)-2-Acetolactate => (R)-2,3-Dihydroxy-3-methylbutanoate. (R)-2,3-Dihydroxy-3-methylbutanoate + NADP+ <=> (S)-2-Acetolactate + NADPH + H+ (R04439, EC 1.1.1.86). Catalysed by ketol-acid reductoisomerase: ilvC.
(4) (R)-2,3-Dihydroxy-3-methylbutanoate => 3-Methyl-2-oxobutanoic acid. Reaction R04441. No gene is listed for this step.
(5) 3-Methyl-2-oxobutanoic acid <=> L-Valine. L-Valine + 2-Oxoglutarate <=> 3-Methyl-2-oxobutanoic acid + L-Glutamate (R01214, EC 2.6.1.42). Catalysed by branched-chain amino acid aminotransferase: E3E12_05070.
(6) New starting compound: 2-Oxobutanoate => (S)-2-Aceto-2-hydroxybutanoate. Reaction R08648. No gene is listed for this step.
(7) (S)-2-Aceto-2-hydroxybutanoate <=> (R)-3-Hydroxy-3-methyl-2-oxopentanoate (R05069, EC 1.1.1.86). Catalysed by ketol-acid reductoisomerase: ilvC.
(8) (R)-3-Hydroxy-3-methyl-2-oxopentanoate => (R)-2,3-Dihydroxy-3-methylpentanoate. (R)-2,3-Dihydroxy-3-methylpentanoate + NADP+ <=> (R)-3-Hydroxy-3-methyl-2-oxopentanoate + NADPH + H+ (R05068, EC 1.1.1.86). Catalysed by ketol-acid reductoisomerase: ilvC.
(9) (R)-2,3-Dihydroxy-3-methylpentanoate => (S)-3-Methyl-2-oxopentanoic acid. Reaction R05070. No gene is listed for this step.
(10) (S)-3-Methyl-2-oxopentanoic acid <=> L-Isoleucine. L-Isoleucine + 2-Oxoglutarate <=> (S)-3-Methyl-2-oxopentanoic acid + L-Glutamate (R02199, EC 2.6.1.42). Catalysed by branched-chain amino acid aminotransferase: E3E12_05070.

## Pentose phosphate pathway, non-oxidative phase, fructose-6P => ribose-5P (module M00007, partly present)
(1) D-Fructose 6-phosphate + D-Glyceraldehyde 3-phosphate <=> D-Erythrose 4-phosphate + D-Xylulose 5-phosphate (R01067, EC 2.2.1.1). Catalysed by transketolase: tkt (E3E12_05855).
(2) D-Erythrose 4-phosphate + D-Fructose 6-phosphate <=> Sedoheptulose 7-phosphate + D-Glyceraldehyde 3-phosphate. Reaction R08575. No gene is listed for this step.
(3) Sedoheptulose 7-phosphate + D-Glyceraldehyde 3-phosphate <=> D-Ribose 5-phosphate + D-Xylulose 5-phosphate (R01641, EC 2.2.1.1). Catalysed by transketolase: tkt.
(4) D-Xylulose 5-phosphate <=> D-Ribulose 5-phosphate. D-Ribulose 5-phosphate <=> D-Xylulose 5-phosphate (R01529, EC 5.1.3.1). Catalysed by ribulose-phosphate 3-epimerase: rpe (E3E12_03735).
(5) D-Ribulose 5-phosphate <=> D-Ribose 5-phosphate. D-Ribose 5-phosphate <=> D-Ribulose 5-phosphate (R01056, EC 5.3.1.6). Catalysed by ribose 5-phosphate isomerase A: rpiA (E3E12_05880).

## Phenylalanine biosynthesis, chorismate => phenylpyruvate => phenylalanine (module M00024, partly present)
(1) Chorismate <=> Prephenate (R01715, EC 5.4.99.5). Catalysed by chorismate mutase: E3E12_00315.
(2) Prephenate => Phenylpyruvate. Prephenate <=> Phenylpyruvate + H2O + CO2 (R01373, EC 4.2.1.51). Catalysed by prephenate dehydratase: E3E12_06990.
(3) Phenylpyruvate => L-Phenylalanine. L-Phenylalanine + 2-Oxoglutarate <=> Phenylpyruvate + L-Glutamate (R00694, EC 2.6.1.1, 2.6.1.9). Catalysed by aspartate aminotransferase: E3E12_01140, E3E12_01145; histidinol-phosphate aminotransferase: E3E12_05850.

## Further reactions
L-Methionine => S-Adenosyl-L-methionine. Orthophosphate + Diphosphate + S-Adenosyl-L-methionine <=> ATP + L-Methionine + H2O (R00177, EC 2.5.1.6). Catalysed by S-adenosylmethionine synthetase: E3E12_02840.
Prephenate => 3-(4-Hydroxyphenyl)pyruvate. Prephenate + NAD+ <=> 3-(4-Hydroxyphenyl)pyruvate + CO2 + NADH + H+ (R01728, EC 1.3.1.12). Catalysed by cyclohexadieny/prephenate dehydrogenase: E3E12_06895.
3-(4-Hydroxyphenyl)pyruvate => L-Tyrosine. L-Tyrosine + 2-Oxoglutarate <=> 3-(4-Hydroxyphenyl)pyruvate + L-Glutamate (R00734, EC 2.6.1.1, 2.6.1.9). Catalysed by aspartate aminotransferase: E3E12_01140, E3E12_01145; histidinol-phosphate aminotransferase: E3E12_05850.
L-Arogenate => L-Tyrosine. L-Arogenate + NAD+ <=> L-Tyrosine + CO2 + NADH + H+ (R00732, EC 1.3.1.43). Catalysed by cyclohexadieny/prephenate dehydrogenase: E3E12_06895.
L-Arogenate => L-Phenylalanine. L-Arogenate <=> L-Phenylalanine + H2O + CO2 (R00691, EC 4.2.1.51). Catalysed by prephenate dehydratase: E3E12_06990.
D-Ribose 5-phosphate => 5-Phospho-alpha-D-ribose 1-diphosphate. ATP + D-Ribose 5-phosphate <=> AMP + 5-Phospho-alpha-D-ribose 1-diphosphate (R01049, EC 2.7.6.1). Catalysed by ribose-phosphate pyrophosphokinase: E3E12_04300.
L-Aspartate <=> Oxaloacetate. L-Aspartate + 2-Oxoglutarate <=> Oxaloacetate + L-Glutamate (R00355, EC 2.6.1.1). Catalysed by aspartate aminotransferase: E3E12_01140, E3E12_01145.
L-Glutamate => L-Glutamine. ATP + L-Glutamate + Ammonia <=> ADP + Orthophosphate + L-Glutamine (R00253, EC 6.3.1.2). Catalysed by glutamine synthetase: glnA (E3E12_04435).
L-Threonine <=> Glycine. L-Threonine <=> Glycine + Acetaldehyde (R00751, EC 4.1.2.48). Catalysed by threonine aldolase: E3E12_02045.
Glycine <=> L-Serine. 5,10-Methylenetetrahydrofolate + Glycine + H2O <=> Tetrahydrofolate + L-Serine (R00945, EC 2.1.2.1). Catalysed by glycine hydroxymethyltransferase: E3E12_07260.
L-Serine => Pyruvate. L-Serine <=> Pyruvate + Ammonia (R00220, EC 4.3.1.17). Catalysed by L-serine dehydratase: E3E12_03270.
(S)-1-Pyrroline-5-carboxylate => L-Proline. L-Proline + NAD+ <=> (S)-1-Pyrroline-5-carboxylate + NADH + H+ (R01248, EC 1.5.1.2). Catalysed by pyrroline-5-carboxylate reductase: E3E12_03895.
O-Phospho-L-serine => L-Cysteine. O-Phospho-L-serine + Hydrogen sulfide <=> L-Cysteine + Orthophosphate (R07274, EC 2.5.1.47). Catalysed by cysteine synthase: cysK.
L-Histidinol => L-Histidine. L-Histidinol + 2 NAD+ + H2O <=> L-Histidine + 2 NADH + 2 H+ (R01158, EC 1.1.1.23). Catalysed by histidinol dehydrogenase: hisD.
L-Leucine <=> 4-Methyl-2-oxopentanoate. L-Leucine + 2-Oxoglutarate <=> 4-Methyl-2-oxopentanoate + L-Glutamate (R01090, EC 2.6.1.42). Catalysed by branched-chain amino acid aminotransferase: E3E12_05070.

## Modules complete in this genome
Serine biosynthesis, glycerate-3P => serine (M00020)
Cysteine biosynthesis, serine => cysteine (M00021)
Shikimate pathway, phosphoenolpyruvate + erythrose-4P => chorismate (M00022)
Tryptophan biosynthesis, chorismate => tryptophan (M00023)
Ornithine biosynthesis, glutamate => ornithine (M00028)
Citrate cycle, first carbon oxidation, oxaloacetate => 2-oxoglutarate (M00010)
Glycolysis, core module involving three-carbon compounds (M00002)
PRPP biosynthesis, ribose-5P => PRPP (M00005)
Proline biosynthesis, glutamate => proline (M00015)
Lysine biosynthesis, succinyl-DAP pathway, aspartate => lysine (M00016)
Threonine biosynthesis, aspartate => homoserine => threonine (M00018)
Arginine biosynthesis, ornithine => arginine (M00844)
